ec042 (PaulineGHG/aucomana): molybdopterin biosynthesis
Organism: an organism or community that the file does not name
4 reactions and 7 genes.

1. GTP 8,9-lyase (cyclic pyranopterin monophosphate-forming)
   S-adenosyl-L-methionine + GTP + a reduced unknown two electron carrier -> L-methionine + 5'-deoxyadenosine + an oxidized unknown electron carrier + H+ + (8S)-3',8-cyclo-7,8-dihydroguanosine 5'-triphosphate  (cytosol)
   Genes: EC042_0864

2. Cnx5 (gene name)
   a carboxy-adenylated + an [L-cysteine desulfurase]-S-sulfanyl-L-cysteine + a reduced unknown two electron carrier -> a thiocarboxylated + an [L-cysteine desulfurase]-L-cysteine + AMP + an oxidized unknown electron carrier + H+  (cytosol)
   Genes: EC042_0915

3. cysteine desulfurase
   L-cysteine + an [L-cysteine desulfurase]-L-cysteine -> an [L-cysteine desulfurase]-S-sulfanyl-L-cysteine + L-alanine  (cytosol)
   Genes: (EC042_1847) or (EC042_3009) or (EC042_2734)

4. MPT synthase
   cyclic pyranopterin phosphate + 2 a thiocarboxylated + H2O -> molybdopterin + 2 a small subunit of molybdopterin synthase + 4 H+  (cytosol)
   Genes: (EC042_0868) or (EC042_0869)

Genes: EC042_0915, EC042_0864, EC042_0868, EC042_0869, EC042_1847, EC042_3009, EC042_2734